# De Novo Triacylglycerol Biosynthesis TG(14:0/22:5(7Z,10Z,13Z,16Z,19Z)/20:1(11Z)) (SMP0151381)

Organism: Bos taurus
Category: Metabolite Pathway / Metabolic
Propagated by homology from SMP0016880

## Summary
A triglyceride (TG, triacylglycerol, TAG, or triacylglyceride) is an ester derived from glycerol and three fatty acids. Triglycerides are the main constituents of body fat in humans and other animals, as well as vegetable fat. They are also present in the blood to enable the bidirectional transference of adipose fat and blood glucose from the liver, and are a major component of human skin oils. (Wikipedia) De novo biosynthesis of triglycerides is also known as the phosphatidic acid pathway, and it is mainly associated with the liver and adipose tissue. All membrane-localized enzymes are coloured dark green in the image. First, dihydroxyacetone phosphate (or glycerone phosphate) from glycolysis is used by the cytosolic enzyme glycerol-3-phosphate dehydrogenase [NAD(+)] to synthesize sn-glycerol 3-phosphate. Second, the mitochondrial outer membrane enzyme glycerol-3-phosphate acyltransferase esterifies an acyl-group to the sn-1 position of sn-glycerol 3-phosphate to form 1-acyl-sn-glycerol 3-phosphate (lysophosphatidic acid or LPA). The next three steps are localized to the endoplasmic reticulum membrane. The enzyme 1-acyl-sn-glycerol-3-phosphate acyltransferase converts LPA into phosphatidic acid (1,2-diacyl-sn-glycerol 3-phosphate) by esterifying an acyl-group to the sn-2 position of the glycerol backbone. Next, magnesium-dependent phosphatidate phosphatase catalyzes the conversion of phosphatidic acid into diacylglycerol. Last, the enzyme diacylglycerol O-acyltransferase synthesizes triacylglycerol from diacylglycerol and a fatty acyl-CoA.

## Proteins
Glycerol-3-phosphate dehydrogenase [NAD(+)], cytoplasmic (GPD1, Q5EA88)

## Metabolites
Clupanodonoyl-CoA; Coenzyme A; DG(14:0/22:5(7Z,10Z,13Z,16Z,19Z)/0:0); Dihydroxyacetone phosphate; Glycerol 3-phosphate; Gondoyl-CoA; Hydrogen Ion; LysoPA(14:0/0:0); NAD; NADH; PA(14:0/22:5(7Z,10Z,13Z,16Z,19Z)); Phosphate; Tetradecanoyl-CoA ; TG(14:0/22:5(7Z,10Z,13Z,16Z,19Z)/20:1(11Z)); Water

## Reactions among these elements
1. Dihydroxyacetone phosphate + NADH => Glycerol 3-phosphate + NAD; catalysed by Glycerol-3-phosphate dehydrogenase [NAD(+)], cytoplasmic (GPD1)
2. Tetradecanoyl-CoA  + Glycerol 3-phosphate => Coenzyme A + LysoPA(14:0/0:0); catalysed by Glycerol-3-phosphate acyltransferase (GNPAT), glycerol-3-phosphate acyltransferase
3. LysoPA(14:0/0:0) + Clupanodonoyl-CoA => Coenzyme A + PA(14:0/22:5(7Z,10Z,13Z,16Z,19Z)); catalysed by 1-Acyl-sn-glycerol-3-phosphate acyltransferase (AGPAT1)
4. PA(14:0/22:5(7Z,10Z,13Z,16Z,19Z)) + Water => DG(14:0/22:5(7Z,10Z,13Z,16Z,19Z)/0:0) + Phosphate; catalysed by Phosphatidate phosphatase
5. DG(14:0/22:5(7Z,10Z,13Z,16Z,19Z)/0:0) + Gondoyl-CoA => TG(14:0/22:5(7Z,10Z,13Z,16Z,19Z)/20:1(11Z)) + Coenzyme A; catalysed by Diacylglycerol O-acyltransferase

## References
PMID 16305752, PMID 16276094, PMID 11860120, PMID 19393038, PMID 11827942, PMID 12077321